creatinine degradation I in an organism or community that the file does not name
Subsystem of bin_022 (David-Lee86/min-com-choc), a genome-scale metabolic model of an organism or community that the file does not name. It holds 4 reactions and 2 genes.

1. Creatinine amidohydrolase
   H2O + creatinine -> creatine  (cytosol)
   Genes: (bin_022_contig53_79062_79298_+) or (bin_022_contig53_78464_79123_+)

2. Creatine amidinohydrolase
   H2O + creatine -> urea + sarcosine  (cytosol)

3. monomethylglycine dehydrogenase
   sarcosine + H2O + an oxidized electron-transfer flavoprotein + H+ -> glycine + formaldehyde + a reduced electron-transfer flavoprotein  (cytosol)

4. Sarcosine:oxygen oxidoreductase (demethylating)
   dioxygen + H2O + sarcosine -> glycine + formaldehyde + hydrogen peroxide  (cytosol)

Genes: bin_022_contig53_79062_79298_+, bin_022_contig53_78464_79123_+